Carbon metabolism - Taurulus bubalis (long-spined sea-scorpion)
KEGG pathway tbu01200
Organism: Taurulus bubalis (long-spined sea-scorpion)
Genes are placed on KEGG's reference pathway by orthology. The organism may not use every step.
Only part of this genome's gene assignments is listed here.
Class: Pathway map

Citrate cycle, second carbon oxidation, 2-oxoglutarate => oxaloacetate (module M00011, complete in this genome):
(1) 2-Oxoglutarate + Enzyme N6-(lipoyl)lysine => [Dihydrolipoyllysine-residue succinyltransferase] S-succinyldihydrolipoyllysine. 2-Oxoglutarate + Thiamin diphosphate <=> 3-Carboxy-1-hydroxypropyl-ThPP + CO2 (R00621, EC 1.2.4.2). Catalysed by 2-oxoglutarate dehydrogenase E1 component: LOC306739977 (306739977), ogdhl (306746774). Then: 3-Carboxy-1-hydroxypropyl-ThPP + Enzyme N6-(lipoyl)lysine <=> [Dihydrolipoyllysine-residue succinyltransferase] S-succinyldihydrolipoyllysine + Thiamin diphosphate (R03316, EC 1.2.4.2). Catalysed by 2-oxoglutarate dehydrogenase E1 component: LOC306739977, ogdhl. Alternatively: 2-Oxoglutarate + Enzyme N6-(lipoyl)lysine <=> [Dihydrolipoyllysine-residue succinyltransferase] S-succinyldihydrolipoyllysine + CO2 (R01700, EC 1.2.4.2). Catalysed by 2-oxoglutarate dehydrogenase E1 component: LOC306739977, ogdhl.
(2) [Dihydrolipoyllysine-residue succinyltransferase] S-succinyldihydrolipoyllysine => Succinyl-CoA + Enzyme N6-(dihydrolipoyl)lysine. Reaction R02570.
(3) Enzyme N6-(dihydrolipoyl)lysine => Enzyme N6-(lipoyl)lysine. Enzyme N6-(dihydrolipoyl)lysine + NAD+ <=> Enzyme N6-(lipoyl)lysine + NADH + H+ (R07618, EC 1.8.1.4). Catalysed by dihydrolipoyl dehydrogenase: dld (306741303).
(4) Succinyl-CoA <=> Succinate. GTP + Succinate + CoA <=> GDP + Orthophosphate + Succinyl-CoA (R00432, EC 6.2.1.4). Catalysed by succinyl-CoA synthetase alpha subunit: suclg1 (306738360); succinyl-CoA synthetase beta subunit: suclg2 (306736263), sucla2 (306747995). Alternatively: ITP + Succinate + CoA <=> IDP + Orthophosphate + Succinyl-CoA (R00727, EC 6.2.1.4). Catalysed by succinyl-CoA synthetase alpha subunit: suclg1; succinyl-CoA synthetase beta subunit: suclg2, sucla2.
(5) Succinate <=> Fumarate. Quinone + Succinate <=> Hydroquinone + Fumarate (R02164, EC 1.3.5.1). Catalysed by succinate dehydrogenase (ubiquinone) cytochrome b560 subunit: sdhc (306744840).
(6) Fumarate <=> (S)-Malate. (S)-Malate <=> Fumarate + H2O (R01082, EC 4.2.1.2). Catalysed by fumarate hydratase, class II: fh (306738798).
(7) (S)-Malate <=> Oxaloacetate. (S)-Malate + NAD+ <=> Oxaloacetate + NADH + H+ (R00342, EC 1.1.1.37). Catalysed by malate dehydrogenase: mdh2 (306744573).

Citrate cycle (TCA cycle, Krebs cycle) (module M00009, partly present):
(1) Acetyl-CoA + Oxaloacetate <=> Citrate. Reaction R00351.
(2) Citrate => Isocitrate. Citrate <=> cis-Aconitate + H2O (R01325, EC 4.2.1.3). Catalysed by aconitate hydratase: aco1 (306734269), LOC306749880 (306749880), aco2 (306752673). Then: Isocitrate <=> cis-Aconitate + H2O (R01900, EC 4.2.1.3). Catalysed by aconitate hydratase: aco1, LOC306749880, aco2. Alternatively: Citrate <=> Isocitrate (R01324, EC 4.2.1.3). Catalysed by aconitate hydratase: aco1, LOC306749880, aco2.
(3) Isocitrate <=> 2-Oxoglutarate. Isocitrate + NAD+ <=> 2-Oxoglutarate + CO2 + NADH + H+ (R00709, EC 1.1.1.41). Catalysed by isocitrate dehydrogenase (NAD+): idh3b (306736916), idh3a (306741235), idh3g (306743087), LOC306747945 (306747945).
(4) 2-Oxoglutarate + Enzyme N6-(lipoyl)lysine => [Dihydrolipoyllysine-residue succinyltransferase] S-succinyldihydrolipoyllysine. Reaction R00621 (LOC306739977, ogdhl), as in step 1 of module M00011. Then: Reaction R03316 (LOC306739977, ogdhl), as in step 1 of module M00011. Alternatively: Reaction R01700 (LOC306739977, ogdhl), as in step 1 of module M00011.
(5) [Dihydrolipoyllysine-residue succinyltransferase] S-succinyldihydrolipoyllysine => Succinyl-CoA + Enzyme N6-(dihydrolipoyl)lysine. Reaction R02570.
(6) Enzyme N6-(dihydrolipoyl)lysine => Enzyme N6-(lipoyl)lysine. Reaction R07618 (dld), as in step 3 of module M00011.
(7) Succinyl-CoA <=> Succinate. Reaction R00432 (suclg1, suclg2, sucla2), as in step 4 of module M00011. Alternatively: Reaction R00727 (suclg1, suclg2, sucla2), as in step 4 of module M00011.
(8) Succinate <=> Fumarate. Reaction R02164 (sdhc), as in step 5 of module M00011.
(9) Fumarate <=> (S)-Malate. Reaction R01082 (fh), as in step 6 of module M00011.
(10) (S)-Malate <=> Oxaloacetate. Reaction R00342 (mdh2), as in step 7 of module M00011.

Glycolysis (Embden-Meyerhof pathway), glucose => pyruvate (module M00001, partly present):
(1) alpha-D-Glucose => alpha-D-Glucose 6-phosphate. ATP + alpha-D-Glucose <=> ADP + alpha-D-Glucose 6-phosphate (R01786, EC 2.7.1.1). Catalysed by hexokinase: LOC306735501 (306735501), LOC306735973 (306735973), LOC306738319 (306738319), hk2 (306739700), LOC306751883 (306751883).
(2) alpha-D-Glucose 6-phosphate <=> D-Fructose 6-phosphate. Reaction R13199.
(3) D-Fructose 6-phosphate => D-Fructose 1,6-bisphosphate. ATP + D-Fructose 6-phosphate <=> ADP + D-Fructose 1,6-bisphosphate (R00756, EC 2.7.1.11). Catalysed by 6-phosphofructokinase 1: pfkmb (306736112), LOC306738124 (306738124), LOC306743659 (306743659), pfkla (306747751), pfkpa (306750923).
(4) D-Fructose 1,6-bisphosphate <=> Glycerone phosphate + D-Glyceraldehyde 3-phosphate (R01068, EC 4.1.2.13). Catalysed by fructose-bisphosphate aldolase, class I: aldocb (306733172), LOC306742308 (306742308), aldob (306745484), LOC306750392 (306750392), aldoab (306753701).
(5) Glycerone phosphate <=> D-Glyceraldehyde 3-phosphate. D-Glyceraldehyde 3-phosphate <=> Glycerone phosphate (R01015, EC 5.3.1.1). Catalysed by triosephosphate isomerase (TIM): tpi1b (306744495), LOC306748832 (306748832).
(6) D-Glyceraldehyde 3-phosphate <=> 3-Phospho-D-glyceroyl phosphate. Reaction R01061 or R01063.
(7) 3-Phospho-D-glyceroyl phosphate <=> 3-Phospho-D-glycerate. Reaction R01512.
(8) 3-Phospho-D-glycerate <=> 2-Phospho-D-glycerate. 2-Phospho-D-glycerate <=> 3-Phospho-D-glycerate (R01518, EC 5.4.2.11). Catalysed by 2,3-bisphosphoglycerate-dependent phosphoglycerate mutase: pgam1b (306738442), LOC306747018 (306747018), pgam2 (306751941).
(9) 2-Phospho-D-glycerate <=> Phosphoenolpyruvate. Reaction R00658.
(10) Phosphoenolpyruvate => Pyruvate. ATP + Pyruvate <=> ADP + Phosphoenolpyruvate (R00200, EC 2.7.1.40). Catalysed by pyruvate kinase: pkma (306735157), pkmb (306740978).

Malonate semialdehyde pathway, propanoyl-CoA => acetyl-CoA (module M00013, partly present):
(1) Propanoyl-CoA => Propenoyl-CoA. Propanoyl-CoA + Oxygen <=> Propenoyl-CoA + Hydrogen peroxide (R12356, EC 1.3.3.6). Catalysed by acyl-CoA oxidase: acox3 (306733760), acox1 (306737338).
(2) Propenoyl-CoA => 3-Hydroxypropionyl-CoA. 3-Hydroxypropionyl-CoA <=> Propenoyl-CoA + H2O (R03045, EC 4.2.1.17). Catalysed by enoyl-CoA hydratase: echs1 (306746798).
(3) 3-Hydroxypropionyl-CoA => 3-Hydroxypropanoate. 3-Hydroxypropanoate + CoA <=> 3-Hydroxypropionyl-CoA + H2O (R03158, EC 3.1.2.4). Catalysed by 3-hydroxyisobutyryl-CoA hydrolase: hibch (306747785).
(4) 3-Hydroxypropanoate => 3-Oxopropanoate. Reaction R01608.
(5) 3-Oxopropanoate => Acetyl-CoA. Reaction R00705 or R00706.

Glycine cleavage system (module M00621, partly present):
(1) Glycine + Lipoylprotein => [Protein]-S8-aminomethyldihydrolipoyllysine + CO2. Reaction R03425.
(2) [Protein]-S8-aminomethyldihydrolipoyllysine + Tetrahydrofolate <=> Dihydrolipoylprotein + 5,10-Methylenetetrahydrofolate + Ammonia (R04125, EC 2.1.2.10). Catalysed by glycine cleavage system T protein (aminomethyltransferase): amt (306744177).
(3) Dihydrolipoylprotein => Lipoylprotein. Dihydrolipoylprotein + NAD+ <=> Lipoylprotein + NADH + H+ (R03815, EC 1.8.1.4). Catalysed by dihydrolipoyl dehydrogenase: dld.
(4) From the substrate of step 2: Glycine + Tetrahydrofolate => Ammonia + 5,10-Methylenetetrahydrofolate. Glycine + Tetrahydrofolate + NAD+ <=> 5,10-Methylenetetrahydrofolate + Ammonia + CO2 + NADH + H+ (R01221, EC 1.4.1.27). Catalysed by dihydrolipoyl dehydrogenase: dld; glycine cleavage system T protein (aminomethyltransferase): amt.

Pentose phosphate pathway, oxidative phase, glucose-6P => ribulose-5P (module M00006, partly present):
(1) beta-D-Glucose 6-phosphate => D-Glucono-1,5-lactone 6-phosphate. Reaction R02736 or R10907.
(2) D-Glucono-1,5-lactone 6-phosphate => 6-Phospho-D-gluconate. Reaction R02035.
(3) 6-Phospho-D-gluconate => D-Ribulose 5-phosphate. 6-Phospho-D-gluconate + NADP+ <=> D-Ribulose 5-phosphate + CO2 + NADPH + H+ (R01528, EC 1.1.1.44). Catalysed by 6-phosphogluconate dehydrogenase: pgd (306744107). Alternatively: 6-Phospho-D-gluconate + NAD+ <=> D-Ribulose 5-phosphate + CO2 + NADH + H+ (R10221, EC 1.1.1.343). Catalysed by 6-phosphogluconate dehydrogenase: pgd.

Propanoyl-CoA metabolism, propanoyl-CoA => succinyl-CoA (module M00741, partly present):
(1) Propanoyl-CoA => (S)-Methylmalonyl-CoA. ATP + Propanoyl-CoA + HCO3- <=> ADP + Orthophosphate + (S)-Methylmalonyl-CoA (R01859, EC 6.4.1.3). Catalysed by propionyl-CoA carboxylase alpha subunit: pcca (306746975); propionyl-CoA carboxylase beta subunit: pccb (306737491).
(2) (S)-Methylmalonyl-CoA => (R)-Methylmalonyl-CoA. Reaction R02765.
(3) (R)-Methylmalonyl-CoA <=> Succinyl-CoA (R00833, EC 5.4.99.2). Catalysed by methylmalonyl-CoA mutase: mmut (306733645).

Further reactions:
- Crotonoyl-CoA <=> (S)-3-Hydroxybutanoyl-CoA. (S)-3-Hydroxybutanoyl-CoA <=> Crotonoyl-CoA + H2O (R03026, EC 4.2.1.17). Catalysed by enoyl-CoA hydratase: echs1.
- D-Erythrose 4-phosphate + Glycerone phosphate => Sedoheptulose 1,7-bisphosphate. Sedoheptulose 1,7-bisphosphate <=> Glycerone phosphate + D-Erythrose 4-phosphate (R01829, EC 4.1.2.13). Catalysed by fructose-bisphosphate aldolase, class I: aldocb, LOC306742308, aldob, LOC306750392, aldoab.
- Pyruvate => Oxaloacetate. ATP + Pyruvate + HCO3- <=> ADP + Orthophosphate + Oxaloacetate (R00344, EC 6.4.1.1). Catalysed by pyruvate carboxylase: pcxb (306734124).
- Hydrogen peroxide => Oxygen. 2 Hydrogen peroxide <=> Oxygen + 2 H2O (R00009, EC 1.11.1.6). Catalysed by catalase: cat (306741701).
- Glyoxylate + L-Glutamate => 2-Oxoglutarate + Glycine. Glycine + 2-Oxoglutarate <=> Glyoxylate + L-Glutamate (R00372, EC 2.6.1.44). Catalysed by alanine-glyoxylate transaminase / serine-glyoxylate transaminase / serine-pyruvate transaminase: agxta (306738670), agxtb (306739439).
- Glyoxylate => Glycine. L-Alanine + Glyoxylate <=> Pyruvate + Glycine (R00369, EC 2.6.1.44). Catalysed by alanine-glyoxylate transaminase / serine-glyoxylate transaminase / serine-pyruvate transaminase: agxta, agxtb.
- L-Serine + Glyoxylate <=> Hydroxypyruvate + Glycine (R00588, EC 2.6.1.45). Catalysed by alanine-glyoxylate transaminase / serine-glyoxylate transaminase / serine-pyruvate transaminase: agxta, agxtb.
- Oxaloacetate <=> L-Aspartate. L-Aspartate + 2-Oxoglutarate <=> Oxaloacetate + L-Glutamate (R00355, EC 2.6.1.1). Catalysed by aspartate aminotransferase, mitochondrial: LOC306734980 (306734980).
- Acetate => Acetyl-CoA. ATP + Acetate + CoA <=> AMP + Diphosphate + Acetyl-CoA (R00235, EC 6.2.1.1). Catalysed by acetyl-CoA synthetase: LOC306733458 (306733458), acss2l (306736074), acss2 (306743189), LOC306746469 (306746469).
- Glycerone => Glycerone phosphate. ATP + Glycerone <=> ADP + Glycerone phosphate (R01011, EC 2.7.1.29). Catalysed by triose/dihydroxyacetone kinase / FAD-AMP lyase (cyclizing): tkfc (306734223).
- O-Phospho-L-serine => L-Serine. O-Phospho-L-serine + H2O <=> L-Serine + Orthophosphate (R00582, EC 3.1.3.3). Catalysed by phosphoserine phosphatase: psph (306742666).
- 2-Oxoglutarate <=> L-Glutamate. L-Glutamate + NADP+ + H2O <=> 2-Oxoglutarate + Ammonia + NADPH + H+ (R00248, EC 1.4.1.3). Catalysed by glutamate dehydrogenase (NAD(P)+): LOC306746944 (306746944), glud1b (306753267).
- Pyruvate => Acetyl-CoA. Pyruvate + CoA + NAD+ <=> Acetyl-CoA + CO2 + NADH + H+ (R00209, EC 1.2.1.104). Catalysed by pyruvate dehydrogenase E1 component subunit beta: pdhb (306736140); dihydrolipoyl dehydrogenase: dld.
- Butanoyl-CoA => Crotonoyl-CoA. Butanoyl-CoA + FAD <=> FADH2 + Crotonoyl-CoA (R01175, EC 1.3.3.6). Catalysed by acyl-CoA oxidase: acox3, acox1.
- 2-Oxoglutarate => Succinyl-CoA. 2-Oxoglutarate + CoA + NAD+ <=> Succinyl-CoA + CO2 + NADH + H+ (R08549, EC 1.2.1.105). Catalysed by 2-oxoglutarate dehydrogenase E1 component: LOC306739977, ogdhl; dihydrolipoyl dehydrogenase: dld.
- L-Serine => Ammonia + Pyruvate. L-Serine <=> Pyruvate + Ammonia (R00220, EC 4.3.1.19). Catalysed by threonine dehydratase: LOC306746812 (306746812).

Modules complete in this genome:
- Citrate cycle, second carbon oxidation, 2-oxoglutarate => oxaloacetate (M00011)
